filtered-Reactions.tbl (DriesClose/Validation-PaRMMoSaHN): linoleate biosynthesis II (animals)
Organism: an organism or community that the file does not name
33 reactions.

- ATP + CoA + Butyrate → PPi + H+ + AMP + Butyryl-CoA in the cytosol. Butanoate:CoA ligase (AMP-forming) (EC 6.2.1.3), no gene assigned.
- ATP + CoA + Palmitate → PPi + H+ + AMP + Palmitoyl-CoA in the cytosol. Palmitate:CoA ligase (AMP-forming) (EC 6.2.1.3), no gene assigned.
- ATP + CoA + fa1 → PPi + AMP + fa1coa in the cytosol. FACOAL140(ISO) (EC 6.2.1.3), no gene assigned.
- ATP + CoA + fa4 → PPi + AMP + fa4coa in the cytosol. FACOAL150(anteiso) (EC 6.2.1.3), no gene assigned.
- ATP + CoA + fa3 → PPi + AMP + fa3coa in the cytosol. FACOAL150(ISO) (EC 6.2.1.3), no gene assigned.
- ATP + CoA + fa6 → PPi + AMP + fa6coa in the cytosol. FACOAL160(ISO) (EC 6.2.1.3), no gene assigned.
- ATP + CoA + fa12 → PPi + AMP + fa12coa in the cytosol. FACOAL170(anteiso) (EC 6.2.1.3), no gene assigned.
- ATP + CoA + fa11 → PPi + AMP + fa11coa in the cytosol. FACOAL170(ISO) (EC 6.2.1.3), no gene assigned.
- ATP + CoA + Myristic acid → PPi + H+ + AMP + Myristoyl-CoA in the cytosol. acyl-coenzyme A ligase (EC 6.2.1.3), no gene assigned.
- ATP [cytosol] + CoA [cytosol] + H+ [extracellular space] + Decanoate [extracellular space] → PPi [cytosol] + 2 H+ [cytosol] + AMP [cytosol] + Decanoyl-CoA [cytosol]. fatty-acid-CoA ligase (decanoate transport via vectoral Co-A coupling) (EC 6.2.1.3), no gene assigned.
- ATP [cytosol] + CoA [cytosol] + H+ [extracellular space] + ddca [extracellular space] → PPi [cytosol] + 2 H+ [cytosol] + AMP [cytosol] + Lauroyl-CoA [cytosol]. fatty-acid-CoA ligase (dodecanoate transport via vectoral Co-A coupling) (EC 6.2.1.3), no gene assigned.
- ATP [cytosol] + CoA [cytosol] + H+ [extracellular space] + Myristic acid [extracellular space] → PPi [cytosol] + 2 H+ [cytosol] + AMP [cytosol] + Myristoyl-CoA [cytosol]. fatty-acid-CoA ligase (tetradecanoate transport via vectoral Co-A coupling) (EC 6.2.1.3), no gene assigned.
- ATP [cytosol] + CoA [cytosol] + H+ [extracellular space] + tetradecenoate [extracellular space] → PPi [cytosol] + H+ [cytosol] + AMP [cytosol] + Tetradecenoyl-CoA [cytosol]. fatty-acid-CoA ligase (tetradecenoate transport via vectoral Co-A coupling) (EC 6.2.1.3), no gene assigned.
- ATP [cytosol] + CoA [cytosol] + H+ [extracellular space] + Palmitate [extracellular space] → PPi [cytosol] + 2 H+ [cytosol] + AMP [cytosol] + Palmitoyl-CoA [cytosol]. fatty-acid-CoA ligase (hexadecanoate transport via vectoral Co-A coupling) (EC 6.2.1.3), no gene assigned.
- ATP [cytosol] + CoA [cytosol] + H+ [extracellular space] + hexadecenoate [extracellular space] → PPi [cytosol] + H+ [cytosol] + AMP [cytosol] + Hexadecenoyl-CoA [cytosol]. fatty-acid-CoA ligase (hexadecenoate transport via vectoral Co-A coupling) (EC 6.2.1.3), no gene assigned.
- ATP [cytosol] + CoA [cytosol] + H+ [extracellular space] + ocdca [extracellular space] → PPi [cytosol] + 2 H+ [cytosol] + AMP [cytosol] + strcoa [cytosol]. fatty-acid-CoA ligase (octadecanoate transport via vectoral Co-A coupling) (EC 6.2.1.3), no gene assigned.
- ATP [cytosol] + CoA [cytosol] + H+ [extracellular space] + octadecenoate [extracellular space] → PPi [cytosol] + H+ [cytosol] + AMP [cytosol] + Octadecenoyl-CoA [cytosol]. fatty-acid-CoA ligase (octadecenoate transport via vectoral Co-A coupling) (EC 6.2.1.3), no gene assigned.
- ATP [cytosol] + CoA [cytosol] + H+ [extracellular space] + Hexanoate [extracellular space] → PPi [cytosol] + 2 H+ [cytosol] + AMP [cytosol] + Hexanoyl-CoA [cytosol]. fatty-acid-CoA ligase (hexanoate transport via vectoral Co-A coupling) (EC 6.2.1.3), no gene assigned.
- ATP [cytosol] + CoA [cytosol] + H+ [extracellular space] + octanoate [extracellular space] → PPi [cytosol] + 2 H+ [cytosol] + AMP [cytosol] + Octanoyl-CoA [cytosol]. fatty-acid-CoA ligase (octanoate transport via vectoral Co-A coupling) (EC 6.2.1.3), no gene assigned.
- ATP + CoA + octanoate → PPi + H+ + AMP + Octanoyl-CoA in the cytosol. octanoyl-CoA ligase (EC 6.2.1.3), no gene assigned.
- ATP + CoA + octadecynoate → PPi + AMP + Octadecynoyl-CoA in the cytosol. fatty-acid--CoA ligase (octadecynoate) (EC 6.2.1.3), no gene assigned.
- ATP + CoA + ocdca → PPi + H+ + AMP + strcoa in the cytosol. acyl-coenzyme A ligase (EC 6.2.1.3), no gene assigned.
- ATP + CoA + ddca → PPi + H+ + AMP + Lauroyl-CoA in the cytosol. acyl-coenzyme A ligase (EC 6.2.1.3), no gene assigned.
- ATP + CoA + Decanoate → PPi + H+ + AMP + Decanoyl-CoA in the cytosol. fatty-acid--CoA ligase (decanoate), peroxisomal (EC 6.2.1.3), no gene assigned.
- ATP + CoA + Fatty acid (Iso-C16:1) ⇌ PPi + H+ + AMP + Iso-C16:1 CoA in the cytosol. fatty-acid--CoA ligase (Iso-C16:1) (EC 6.2.1.3), no gene assigned.
- ATP + CoA + Fatty acid (Anteiso-C17:1) ⇌ PPi + H+ + AMP + Anteiso-C17:1 CoA in the cytosol. fatty-acid--CoA ligase (anteiso-C17:1) (EC 6.2.1.3), no gene assigned.
- ATP + CoA + Fatty acid (Iso-C17:1) ⇌ PPi + H+ + AMP + Iso-C17:1 CoA in the cytosol. fatty-acid--CoA ligase (Iso-C17:1) (EC 6.2.1.3), no gene assigned.
- ATP + CoA + fa1 → PPi + AMP + Iso-C14:0 CoA in the cytosol. fatty-acid--CoA ligase (Iso-C14:0) (EC 6.2.1.3), no gene assigned.
- ATP + CoA + fa4 → PPi + AMP + Anteiso-C15:0 CoA in the cytosol. fatty-acid--CoA ligase (anteiso-C15:0) (EC 6.2.1.3), no gene assigned.
- ATP + CoA + fa3 → PPi + AMP + Iso-C15:0 CoA in the cytosol. fatty-acid--CoA ligase (Iso-C15:0) (EC 6.2.1.3), no gene assigned.
- ATP + CoA + fa6 → PPi + AMP + Iso-C16:0 CoA in the cytosol. fatty-acid--CoA ligase (Iso-C16:0) (EC 6.2.1.3), no gene assigned.
- ATP + CoA + fa11 → PPi + AMP + Iso-C17:0 CoA in the cytosol. fatty-acid--CoA ligase (Iso-C17:0) (EC 6.2.1.3), no gene assigned.
- ATP + CoA + Oleate → PPi + H+ + AMP + cis-octadec-9-enoyl-coa in the cytosol. acyl coa transferase (c18:1(c9)) (EC 6.2.1.3), no gene assigned.